Path2Models BMID000000141912: Toluene degradation
Organism: Chlorobaculum parvum (strain NCIB 8327)
1 reaction and 1 gene.
The model assigns no subsystems; reactions are grouped by the KEGG pathway of their KEGG reaction, so a group may be only a fragment of its pathway. Arrows are two-way because the pipeline did not curate directions.

- H2O + 3-phenylphenol + NADP(+) <-> H(+) + dioxygen + NADPH + toluene in the intracellular. Toluene,NADPH:oxogen oxidoreductase (3-hydroxylating) (EC 1.14.13.-), encoded by Cpar_0637. KEGG R03562.